1398.0 (lanl/friendlyNets): Nicotinate and nicotinamide metabolism
Organism: Heyndrickxia coagulans
13 reactions and 10 genes.
The model file names no subsystems; reactions are grouped by the subsystem or pathway that their identifiers have in BiGG, VMH, KEGG or MetaCyc, so a group may be only a fragment of its pathway.

1. Nicotinamide-D-ribonucleotide amidohydrolase, EC 3.5.1.42
   Nicotinamide ribonucleotide + H2O <-> Nicotinate ribonucleotide + NH3  (cytosol)
   Genes: QJE33558.1

2. ATP:nicotinamide-nucleotide adenylyltransferase, EC 2.7.7.1, 2.7.7.18
   ATP + Nicotinate ribonucleotide <-> Deamido-NAD + PPi  (cytosol)
   Genes: QJE33043.1

3. deamido-NAD+:ammonia ligase (AMP-forming), EC 6.3.1.5, 6.3.5.1
   ATP + NH3 + Deamido-NAD -> NAD + PPi + AMP + 2 H+  (cytosol)
   Genes: QJE32230.1

4. Nicotinate D-ribonucleotide:diphosphate phosphoribosyltransferase, EC 2.4.2.11
   PPi + Nicotinate ribonucleotide <-> PRPP + Niacin  (cytosol)
   Genes: QJE32229.1

5. Nicotinate-nucleotide:pyrophosphate phosphoribosyltransferase (carboxylating), EC 2.4.2.19
   H+ + PRPP + Quinolinate -> CO2 + PPi + Nicotinate ribonucleotide  (cytosol)
   Genes: QJE31582.1

6. nicotinic acid mononucleotide pyrophosphorylase, EC 2.4.2.11, 6.3.4.21
   H2O + ATP + PRPP + Niacin -> ADP + Phosphate + PPi + H+ + Nicotinate ribonucleotide  (cytosol)
   Genes: QJE32229.1

7. Nicotinate D-ribonucleoside:orthophosphate ribosyltransferase, EC 2.4.2.1
   Nicotinate D-ribonucleoside + Phosphate <-> H+ + Niacin + Ribose 1-phosphate  (cytosol)
   Genes: QJE32336.1

8. N-Ribosylnicotinamide:orthophosphate ribosyltransferase, EC 2.4.2.1
   N-Ribosylnicotinamide + Phosphate <-> H+ + Nicotinamide + Ribose 1-phosphate  (cytosol)
   Genes: QJE32336.1

9. Nicotinamide amidohydrolase, EC 3.5.1.19, 3.5.1.4
   Nicotinamide + H2O -> Niacin + NH3  (cytosol)
   Genes: QJE32228.1

10. ATP:nicotinamide-nucleotide adenylyltransferase, EC 2.7.7.1, 2.7.7.18
   ATP + Nicotinamide ribonucleotide -> NAD + PPi  (cytosol)
   Genes: QJE33043.1

11. ATP:NAD+ 2'-phosphotransferase, EC 2.7.1.23
   ATP + NAD -> NADP + ADP + H+  (cytosol)
   Genes: QJE31233.1

12. L-aspartate:oxygen oxidoreductase, EC 1.4.3.16
   O2 + L-Aspartate -> H2O2 + H+ + Iminoaspartate  (cytosol)
   Genes: QJE31581.1

13. glycerone phosphate:iminosuccinate alkyltransferase (cyclizing), EC 2.5.1.72
   Iminoaspartate + Glycerone-phosphate -> Quinolinate + 2 H2O + Phosphate  (cytosol)
   Genes: QJE31583.1

Genes: QJE31583.1, QJE33558.1, QJE31582.1, QJE32228.1, QJE33043.1, QJE32336.1, QJE32229.1, QJE31233.1, QJE31581.1, QJE32230.1